Organism: Rattus norvegicus
Category: Metabolic

Summary:
A triglyceride (TG, triacylglycerol, TAG, or triacylglyceride) is an ester derived from glycerol and three fatty acids. Triglycerides are the main constituents of body fat in humans and other animals, as well as vegetable fat. They are also present in the blood to enable the bidirectional transference of adipose fat and blood glucose from the liver, and are a major component of human skin oils (Wikipedia). De novo biosynthesis of triglycerides is also known as the phosphatidic acid pathway, and it is mainly associated with the liver and adipose tissue. All membrane-localized enzymes are coloured dark green in the image. First, dihydroxyacetone phosphate (or glycerone phosphate) from glycolysis is used by the cytosolic enzyme glycerol-3-phosphate dehydrogenase [NAD(+)] to synthesize sn-glycerol 3-phosphate. Second, the mitochondrial outer membrane enzyme glycerol-3-phosphate acyltransferase esterifies an acyl-group to the sn-1 position of sn-glycerol 3-phosphate to form 1-acyl-sn-glycerol 3-phosphate (lysophosphatidic acid or LPA). The next three steps are localized to the endoplasmic reticulum membrane. The enzyme 1-acyl-sn-glycerol-3-phosphate acyltransferase converts LPA into phosphatidic acid (1,2-diacyl-sn-glycerol 3-phosphate) by esterifying an acyl-group to the sn-2 position of the glycerol backbone. Next, magnesium-dependent phosphatidate phosphatase catalyzes the conversion of phosphatidic acid into diacylglycerol. Last, the enzyme diacylglycerol O-acyltransferase synthesizes triacylglycerol from diacylglycerol and a fatty acyl-CoA.

Proteins:
Glycerol-3-phosphate dehydrogenase [NAD(+)] (Gpd1l, D3ZAP9); Glycerol-3-phosphate acyltransferase 2, mitochondrial (Gpat2, D3ZI76); 1-acylglycerol-3-phosphate O-acyltransferase 1; Lipin 2; Diacylglycerol O-acyltransferase 1 (Dgat1, Q9ERM3)

Metabolites:
Coenzyme A; DG(22:0/12:0/0:0); Dihydroxyacetone phosphate; Docosanoyl-CoA; Glycerol 3-phosphate; Hydrogen Ion; Isodocosanoyl-CoA; LPA(22:0/0:0); Lauroyl-CoA; NAD; NADH; PA(22:0/12:0); Phosphate; TG(22:0/12:0/i-22:0); Water

Reactions:
1. NADH + Dihydroxyacetone phosphate + Hydrogen Ion => NAD + Glycerol 3-phosphate; enzyme: Glycerol-3-phosphate dehydrogenase [NAD(+)], cytoplasmic (Gpd1l)
2. Docosanoyl-CoA + Glycerol 3-phosphate => Coenzyme A + LPA(22:0/0:0); enzyme: Glycerol-3-phosphate acyltransferase 2, mitochondrial (Gpat2)
3. Transport: LPA(22:0/0:0) [Mitochondrial Outer Membrane] => LPA(22:0/0:0) [Endoplasmic Reticulum Membrane]
4. Lauroyl-CoA + LPA(22:0/0:0) => Coenzyme A + PA(22:0/12:0); enzyme: 1-acylglycerol-3-phosphate O-acyltransferase 1
5. Water + PA(22:0/12:0) => DG(22:0/12:0/0:0) + Phosphate; enzyme: Lipin 2
6. DG(22:0/12:0/0:0) + Isodocosanoyl-CoA => Coenzyme A + TG(22:0/12:0/i-22:0); enzyme: Diacylglycerol O-acyltransferase (Dgat1)

Linked pathways:
Glycolysis via Dihydroxyacetone phosphate

Pathway: De Novo Triacylglycerol Biosynthesis TG(22:0/12:0/i-22:0) (SMP0106068, PW107109)